Glycine, serine, alanine, and threonine metabolism in Staphylococcus aureus M0695
Subsystem of AGORA2 Staphylococcus aureus M0695, a genome-scale metabolic model of Staphylococcus aureus M0695, version 2.01. It holds 22 reactions and 23 genes.

1. aspartate kinase, irreversible (ASPKi)
   L-aspartate + ATP => 4-Phospho-L-aspartate + ADP  (cytosol)
   Genes: 1213725.3.1225.peg or 1213725.3.1289.peg

2. aspartate-semialdehyde dehydrogenase (ASAD), EC 1.2.1.11
   L-Aspartate 4-semialdehyde + Nicotinamide adenine dinucleotide phosphate + hydrogenphosphate <=> 4-Phospho-L-aspartate + proton + Nicotinamide adenine dinucleotide phosphate - reduced  (cytosol)
   Genes: 1213725.3.1290_2.peg

3. choline dehydrogenase (CHOLD), EC 1.1.1.-, 1.1.1.1
   Choline + Nicotinamide adenine dinucleotide => betaine aldehyde + proton + Nicotinamide adenine dinucleotide - reduced  (cytosol)
   Genes: B461_RS08740

4. betaine-aldehyde dehydrogenase (BETALDHx), EC 1.2.1.8
   betaine aldehyde + Water + Nicotinamide adenine dinucleotide => glycine betaine + 2 proton + Nicotinamide adenine dinucleotide - reduced  (cytosol)
   Genes: B461_RS08745

5. betaine-aldehyde dehydrogenase (BETALDHy), EC 1.2.1.8
   betaine aldehyde + Water + Nicotinamide adenine dinucleotide phosphate => glycine betaine + 2 proton + Nicotinamide adenine dinucleotide phosphate - reduced  (cytosol)
   Genes: B461_RS08745

6. glycerate dehydrogenase (GLYD), EC 1.1.1.29
   proton + 3-hydroxypyruvate + Nicotinamide adenine dinucleotide - reduced <=> D-glycerate + Nicotinamide adenine dinucleotide  (cytosol)
   Genes: B461_RS12280 or B461_RS07250

7. Glycerate dehydrogenase (NADP) (GLYDy), EC 1.1.1.79, 1.1.1.81
   proton + 3-hydroxypyruvate + Nicotinamide adenine dinucleotide phosphate - reduced <=> D-glycerate + Nicotinamide adenine dinucleotide phosphate  (cytosol)
   Genes: B461_RS12280 or B461_RS07250

8. homoserine dehydrogenase (NADH) (HSDx), EC 1.1.1.3
   L-homoserine + Nicotinamide adenine dinucleotide <=> L-Aspartate 4-semialdehyde + proton + Nicotinamide adenine dinucleotide - reduced  (cytosol)
   Genes: 1213725.3.1226.peg

9. homoserine dehydrogenase (NADPH) (HSDy), EC 1.1.1.3
   L-homoserine + Nicotinamide adenine dinucleotide phosphate <=> L-Aspartate 4-semialdehyde + proton + Nicotinamide adenine dinucleotide phosphate - reduced  (cytosol)
   Genes: 1213725.3.1226.peg

10. homoserine kinase (HSK), EC 2.7.1.39
   ATP + L-homoserine => ADP + proton + O-phosphonato-L-homoserine(2-)  (cytosol)
   Genes: 1213725.3.1228_6.peg

11. Threonine Synthase (THRS), EC 4.2.3.1
   Water + O-phosphonato-L-homoserine(2-) => hydrogenphosphate + L-threonine  (cytosol)
   Genes: 1213725.3.1227.peg

12. Threonine aldolase (THRAi)
   L-threonine => Acetaldehyde + Glycine  (cytosol)
   Genes: 1213725.3.1214.peg

13. glycine-cleavage complex (GCCa), EC 1.4.4.2
   Glycine + proton + Lipoylprotein => S-Aminomethyldihydrolipoylprotein + Carbon dioxide  (cytosol)
   Genes: B461_RS15255 or B461_RS15260

14. glycine cleavage complex (GCCb), EC 2.1.2.10
   S-Aminomethyldihydrolipoylprotein + 5,6,7,8-Tetrahydrofolate => Dihydrolipolprotein + 5,10-Methylenetetrahydrofolate + Ammonium  (cytosol)
   Genes: B461_RS15265 and B461_RS12145

15. glycine-cleavage complex (GCCc), EC 1.8.1.4
   Dihydrolipolprotein + Nicotinamide adenine dinucleotide => proton + Lipoylprotein + Nicotinamide adenine dinucleotide - reduced  (cytosol)
   Genes: (unknown gene and B461_RS12145) or (B461_RS15255 and B461_RS12145 and B461_RS15260)

16. Glycine Hydroxymethyltransferase, Reversible (GHMT2r), EC 2.1.2.1
   L-serine + 5,6,7,8-Tetrahydrofolate <=> Glycine + Water + 5,10-Methylenetetrahydrofolate  (cytosol)
   Genes: 1213725.3.2035.peg

17. glycine C-acetyltransferase irreversible (GLYATi)
   Acetyl-CoA + Glycine => L-2-amino-3-oxobutanoic acid + Coenzyme A  (cytosol)
   Genes: 1213725.3.514_4.peg

18. L-threonine dehydrogenase (THRD), EC 1.1.1.103
   Nicotinamide adenine dinucleotide + L-threonine => L-2-amino-3-oxobutanoic acid + proton + Nicotinamide adenine dinucleotide - reduced  (cytosol)
   Genes: 1213725.3.517.peg

19. L-Threonine Deaminase (THRD_L), EC 4.3.1.19
   L-threonine => 2-Oxobutanoate + Ammonium  (cytosol)
   Genes: 1213725.3.1333_2.peg or 1213725.3.1983_3.peg

20. 3-Phospho-D-glycerateNAD+ 2-oxidoreductase (PGCDr), EC 1.1.1.95
   3-Phospho-D-glycerate + Nicotinamide adenine dinucleotide <=> 3-phosphonatooxypyruvate(3-) + proton + Nicotinamide adenine dinucleotide - reduced  (cytosol)
   Genes: B461_RS16160

21. Phosphoserine Transaminase (PSERT), EC 2.6.1.52
   3-phosphonatooxypyruvate(3-) + L-glutamate => 2-Oxoglutarate + O-Phospho-L-serine  (cytosol)
   Genes: 1213725.3.1619_3.peg

22. Phosphoserine Phosphatase (L-Serine) (PSP_L), EC 3.1.3.3
   Water + O-Phospho-L-serine => hydrogenphosphate + L-serine  (cytosol)
   Genes: 1213725.3.1621_4.peg